Cardiolipin Biosynthesis CL(15:0/15:0/16:1(9Z)/22:1(11Z)) (PW011441)

Organism: Saccharomyces cerevisiae S288C
Source: YMDB

Reactions of these enzymes among the pathway's metabolites
1. PA(15:0/15:0) + Hydrogen Ion + Cytidine triphosphate => Pyrophosphate + CDP-DG(15:0/15:0); enzyme: Phosphatidate cytidylyltransferase (CDS1), Phosphatidate cytidylyltransferase, mitochondrial (TAM41)
2. CDP-DG(15:0/15:0) + Glycerol 3-phosphate => PGP(15:0/15:0) + Hydrogen Ion + Cytidine monophosphate; enzyme: CDP-diacylglycerol--glycerol-3-phosphate 3-phosphatidyltransferase (PGS1)
3. PGP(15:0/15:0) + Water => Phosphate + PG(15:0/15:0); enzyme: Phosphatidylglycerophosphatase GEP4, mitochondrial (GEP4)
4. PG(15:0/15:0) + CDP-DG(16:0/16:0) => Cytidine monophosphate + Hydrogen Ion + CL(15:0/15:0/16:1(9Z)/22:1(11Z)); enzyme: Cardiolipin synthase (CRD1)
5. CL(15:0/15:0/16:1(9Z)/22:1(11Z)) => 1-MLCL(0:0/15:0/15:0/16:1(9Z)); enzyme: Cld1p (N1P9W4)
6. 2-MLCL(15:0/15:0/16:1(9Z)/0:0) => CL(15:0/15:0/16:1(9Z)/22:1(11Z)); enzyme: Taz1p (N1NWI7)

Proteins
Probable 1-acyl-sn-glycerol-3-phosphate acyltransferase (SLC1, YDL052C, P33333); Glycerol-3-phosphate O-acyltransferase 1 (GPT1, YBL011W, P32784); Glycerol-3-phosphate O-acyltransferase 2 (GPT2, YKR067W, P36148); Lysophospholipid acyltransferase (ALE1, YOR175C, Q08548); CDP-diacylglycerol--glycerol-3-phosphate 3-phosphatidyltransferase (PGS1, YCL004W, P25578); Phosphatidate cytidylyltransferase (CDS1, YBR029C, P38221); Cardiolipin synthase (CRD1, YDL142C, Q07560); Lipase 5 (TGL5, YOR081C, Q12043); Lipase 4 (TGL4, YKR089C, P36165); Phosphatidylglycerophosphatase GEP4, mitochondrial (GEP4, YHR100C, P38812); Taz1p (N1NWI7); Cld1p (N1P9W4); Mitochondrial distribution and morphology protein 35 (MDM35, YKL053C-A, O60200); Mitochondrial distribution and morphology protein 10 (MDM10, YAL010C, P18409); Maintenance of mitochondrial morphology protein 1 (MMM1, YLL006W, P41800); Mitochondrial distribution and morphology protein 34 (MDM34, YGL219C, P53083); Phosphatidate cytidylyltransferase, mitochondrial (TAM41, YGR046W, P53230); Protein UPS1, mitochondrial (UPS1, YLR193C, Q05776); Lysophosphatidic acid:oleoyl-CoA acyltransferase 1 (LOA1, YPR139C, Q06508); Mitochondrial distribution and morphology protein 12 (MDM12, YOL009C, Q92328)

Metabolites
Coenzyme A; Glycerol 3-phosphate; Pyrophosphate; LPA(16:0/0:0); Cytidine triphosphate; Palmityl-CoA; Dihydroxyacetone phosphate; Cytidine monophosphate; NADPH; NADP; hexadec-2-enoyl-CoA; palmitoyl-CoA; hydron; water; phosphate; PA(16:0/16:1(9Z)); CL(15:0/15:0/16:1(9Z)/22:1(11Z)); 1-MLCL(0:0/15:0/15:0/16:1(9Z)); 2-MLCL(15:0/15:0/16:1(9Z)/0:0); CDP-DG(15:0/15:0); CDP-DG(16:0/16:0); PA(15:0/15:0); PGP(15:0/15:0); PG(15:0/15:0); Glycerone phosphate